# Pentose phosphate pathway - Burkholderia pseudomallei MSHR146
KEGG pathway bpsu00030
Organism: Burkholderia pseudomallei MSHR146 (Prokaryotes > Bacteria > Betaproteobacteria > Burkholderia)
The steps and any description are KEGG's general ones. This genome's genes are matched to them by orthology.
Class: Metabolism > Carbohydrate metabolism

The pentose phosphate pathway is a process of glucose turnover that produces NADPH as reducing equivalents and pentoses as essential parts of nucleotides. There are two different phases in the pathway. One is irreversible oxidative phase in which glucose-6P is converted to ribulose-5P by oxidative decarboxylation, and NADPH is generated. The other is reversible non-oxidative phase in which phosphorylated sugars are interconverted to generate xylulose-5P, ribulose-5P, and ribose-5P. Phosphoribosyl pyrophosphate (PRPP) formed from ribose-5P is an activated compound used in the biosynthesis of histidine and purine/pyrimidine nucleotides. This pathway map also shows the Entner-Doudoroff pathway where 6-P-gluconate is dehydrated and then cleaved into pyruvate and glyceraldehyde-3P.

Pentose phosphate pathway (Pentose phosphate cycle) (module M00004, complete in this genome):
Step 1: beta-D-Glucose 6-phosphate => D-Glucono-1,5-lactone 6-phosphate. beta-D-Glucose 6-phosphate + NADP+ <=> D-Glucono-1,5-lactone 6-phosphate + NADPH + H+ (R02736, EC 1.1.1.363, 1.1.1.49). Catalysed by glucose-6-phosphate 1-dehydrogenase: zwf (BBN_830). Alternatively: beta-D-Glucose 6-phosphate + NAD+ <=> D-Glucono-1,5-lactone 6-phosphate + NADH + H+ (R10907, EC 1.1.1.363). Catalysed by glucose-6-phosphate 1-dehydrogenase: zwf.
Step 2: D-Glucono-1,5-lactone 6-phosphate => 6-Phospho-D-gluconate. D-Glucono-1,5-lactone 6-phosphate + H2O <=> 6-Phospho-D-gluconate (R02035, EC 3.1.1.31). Catalysed by 6-phosphogluconolactonase: BBN_829; 6-phosphogluconolactonase: BBN_2462.
Step 3: 6-Phospho-D-gluconate => D-Ribulose 5-phosphate. 6-Phospho-D-gluconate + NADP+ <=> D-Ribulose 5-phosphate + CO2 + NADPH + H+ (R01528, EC 1.1.1.44). Catalysed by 6-phosphogluconate dehydrogenase: gnd (BBN_5207). Alternatively: 6-Phospho-D-gluconate + NAD+ <=> D-Ribulose 5-phosphate + CO2 + NADH + H+ (R10221, EC 1.1.1.343). Catalysed by 6-phosphogluconate dehydrogenase: gnd.
Step 4: D-Ribulose 5-phosphate <=> D-Xylulose 5-phosphate (R01529, EC 5.1.3.1). Catalysed by ribulose-phosphate 3-epimerase: rpe (BBN_373).
Step 5: From the product of step 3: D-Ribulose 5-phosphate <=> D-Ribose 5-phosphate. D-Ribose 5-phosphate <=> D-Ribulose 5-phosphate (R01056, EC 5.3.1.6). Catalysed by ribose 5-phosphate isomerase A: rpiA (BBN_1864); ribose 5-phosphate isomerase B: rpiB (BBN_3640).
Step 6: D-Ribose 5-phosphate + D-Xylulose 5-phosphate <=> Sedoheptulose 7-phosphate + D-Glyceraldehyde 3-phosphate. Sedoheptulose 7-phosphate + D-Glyceraldehyde 3-phosphate <=> D-Ribose 5-phosphate + D-Xylulose 5-phosphate (R01641, EC 2.2.1.1). Catalysed by transketolase: tkt (BBN_480), BBN_1236, BBN_1237.
Step 7: Sedoheptulose 7-phosphate + D-Glyceraldehyde 3-phosphate <=> D-Erythrose 4-phosphate + D-Fructose 6-phosphate (R08575, EC 2.2.1.2). Catalysed by transaldolase: tal (BBN_2475).
Step 8: D-Erythrose 4-phosphate + D-Xylulose 5-phosphate <=> D-Fructose 6-phosphate + D-Glyceraldehyde 3-phosphate. D-Fructose 6-phosphate + D-Glyceraldehyde 3-phosphate <=> D-Erythrose 4-phosphate + D-Xylulose 5-phosphate (R01067, EC 2.2.1.1). Catalysed by transketolase: tkt, BBN_1236, BBN_1237.
Step 9: D-Fructose 6-phosphate <=> alpha-D-Glucose 6-phosphate. alpha-D-Glucose 6-phosphate <=> D-Fructose 6-phosphate (R13199, EC 5.3.1.9). Catalysed by glucose-6-phosphate isomerase: BBN_1406.
Step 10: alpha-D-Glucose 6-phosphate <=> beta-D-Glucose 6-phosphate (R02739, EC 5.3.1.9). Catalysed by glucose-6-phosphate isomerase: BBN_1406.

Entner-Doudoroff pathway, glucose-6P => glyceraldehyde-3P + pyruvate (module M00008, complete in this genome):
Step 1: beta-D-Glucose 6-phosphate => D-Glucono-1,5-lactone 6-phosphate. Reaction R02736 (zwf), as in step 1 of module M00004.
Step 2: D-Glucono-1,5-lactone 6-phosphate => 6-Phospho-D-gluconate. Reaction R02035 (BBN_829, BBN_2462), as in step 2 of module M00004.
Step 3: 6-Phospho-D-gluconate => 2-Dehydro-3-deoxy-6-phospho-D-gluconate. 6-Phospho-D-gluconate <=> 2-Dehydro-3-deoxy-6-phospho-D-gluconate + H2O (R02036, EC 4.2.1.12). Catalysed by phosphogluconate dehydratase: edd (BBN_501).
Step 4: 2-Dehydro-3-deoxy-6-phospho-D-gluconate <=> D-Glyceraldehyde 3-phosphate + Pyruvate (R05605, EC 4.1.2.14). Catalysed by 2-dehydro-3-deoxyphosphogluconate aldolase / (4S)-4-hydroxy-2-oxoglutarate aldolase: eda (BBN_502).

Formaldehyde assimilation, ribulose monophosphate pathway (module M00345, partly present):
Step 1: D-Ribulose 5-phosphate + Formaldehyde <=> D-arabino-Hex-3-ulose 6-phosphate. Reaction R05338. No gene is listed for this step.
Step 2: D-arabino-Hex-3-ulose 6-phosphate <=> D-Fructose 6-phosphate. Reaction R05339. No gene is listed for this step.
Step 3: D-Fructose 6-phosphate => D-Fructose 1,6-bisphosphate. ATP + D-Fructose 6-phosphate <=> ADP + D-Fructose 1,6-bisphosphate (R00756, EC 2.7.1.11). Catalysed by 6-phosphofructokinase 2: BBN_5424.
Step 4: D-Fructose 1,6-bisphosphate <=> D-Glyceraldehyde 3-phosphate. D-Fructose 1,6-bisphosphate <=> Glycerone phosphate + D-Glyceraldehyde 3-phosphate (R01068, EC 4.1.2.13). Catalysed by fructose-bisphosphate aldolase, class II: fba (BBN_2774).

Further reactions:
- D-Ribose 5-phosphate <=> 5-Phospho-alpha-D-ribose 1-diphosphate. ATP + D-Ribose 5-phosphate <=> AMP + 5-Phospho-alpha-D-ribose 1-diphosphate (R01049, EC 2.7.6.1). Catalysed by ribose-phosphate pyrophosphokinase: prs (BBN_3007).
- 2-Dehydro-3-deoxy-D-gluconate => 2-Dehydro-3-deoxy-6-phospho-D-gluconate. ATP + 2-Dehydro-3-deoxy-D-gluconate <=> ADP + 2-Dehydro-3-deoxy-6-phospho-D-gluconate (R01541, EC 2.7.1.45). Catalysed by 2-dehydro-3-deoxygluconokinase: BBN_1534.
- D-Fructose 1,6-bisphosphate => D-Fructose 6-phosphate. D-Fructose 1,6-bisphosphate + H2O <=> D-Fructose 6-phosphate + Orthophosphate (R00762, EC 3.1.3.11). Catalysed by fructose-1,6-bisphosphatase I: BBN_884.
- alpha-D-Glucose 6-phosphate <=> beta-D-Fructose 6-phosphate (R02740, EC 5.3.1.9). Catalysed by glucose-6-phosphate isomerase: BBN_1406.
- D-Gluconic acid => 6-Phospho-D-gluconate. ATP + D-Gluconic acid <=> ADP + 6-Phospho-D-gluconate (R01737, EC 2.7.1.12). Catalysed by gluconokinase: BBN_504.
- D-Gluconic acid <=> 2-Keto-D-gluconic acid. D-Gluconic acid + NADP+ <=> 2-Keto-D-gluconic acid + NADPH + H+ (R01739, EC 1.1.1.215). Catalysed by glyoxylate/hydroxypyruvate/2-ketogluconate reductase: ghrB (BBN_1582), BBN_975.
- D-Glucose => D-Glucono-1,5-lactone. D-Glucose + Quinone <=> D-Glucono-1,5-lactone + Hydroquinone (R00305, EC 1.1.5.9). Catalysed by glucose dehydrogenase: BBN_4439.
- D-Glucono-1,5-lactone => D-Gluconic acid. D-Glucono-1,5-lactone + H2O <=> D-Gluconic acid (R01519, EC 3.1.1.17). Catalysed by gluconolactonase: BBN_5891.
- D-Ribose <=> D-Ribose 5-phosphate. ATP + D-Ribose <=> ADP + D-Ribose 5-phosphate (R01051, EC 2.7.1.15). Catalysed by ribokinase: rbsK (BBN_1820), rbsK (BBN_4313).
- alpha-D-Ribose 1-phosphate <=> D-Ribose 5-phosphate (R01057, EC 5.4.2.2). Catalysed by phosphomannomutase / phosphoglucomutase: BBN_775.
- 2-Deoxy-D-ribose 5-phosphate <=> D-Glyceraldehyde 3-phosphate. 2-Deoxy-D-ribose 5-phosphate <=> D-Glyceraldehyde 3-phosphate + Acetaldehyde (R01066, EC 4.1.2.4). Catalysed by deoxyribose-phosphate aldolase: deoC (BBN_5430).
- Deoxyribose <=> 2-Deoxy-D-ribose 5-phosphate. 2-Deoxy-D-ribose 5-phosphate + ADP <=> Deoxyribose + ATP (R02750, EC 2.7.1.15, 2.7.1.229). Catalysed by ribokinase: rbsK.
- D-Ribose 1,5-bisphosphate => 5-Phospho-alpha-D-ribose 1-diphosphate. D-Ribose 1,5-bisphosphate + ATP <=> 5-Phospho-alpha-D-ribose 1-diphosphate + ADP (R06836, EC 2.7.4.23). Catalysed by ribose 1,5-bisphosphokinase: phnN (BBN_577).

Modules complete in this genome:
- Pentose phosphate pathway (Pentose phosphate cycle) (M00004)
- PRPP biosynthesis, ribose-5P => PRPP (M00005)
- Pentose phosphate pathway, oxidative phase, glucose-6P => ribulose-5P (M00006)
- Pentose phosphate pathway, non-oxidative phase, fructose-6P => ribose-5P (M00007)
- Entner-Doudoroff pathway, glucose-6P => glyceraldehyde-3P + pyruvate (M00008)
